One subsystem of Staphylococcus_intermedius_ATCC_27335 (opencobra/cobratoolbox), a genome-scale metabolic model of Staphylococcus intermedius: 17 reactions and 15 genes.

1. 2-Deoxy-D-ribose-5-phosphate acetaldehyde-lyase
   2-deoxy-D-ribose 5-phosphate(2-) <=> acetaldehyde + Glyceraldehyde 3-phosphate  (cytosol)
   Genes: g.31991.CDS.1135

2. 2-dehydro-3-deoxy-D-gluconate-6-phosphate
   2-Dehydro-3-deoxy-D-gluconate 6-phosphate <=> pyruvate + Glyceraldehyde 3-phosphate  (cytosol)
   Genes: g.31991.CDS.1449 and g.31991.CDS.1449

3. transaldolase, EC 2.2.1.2
   Glyceraldehyde 3-phosphate + Sedoheptulose 7-phosphate <=> D-Erythrose 4-phosphate + D-Fructose 6-phosphate  (cytosol)
   Genes: g.31991.CDS.749

4. Sedoheptulose 1,7-bisphosphate D-glyceraldehyde-3-phosphate-lyase, EC 4.1.2, 4.1.2.13
   Sedoheptulose 1,7-bisphosphate <=> D-Erythrose 4-phosphate + Dihydroxyacetone phosphate  (cytosol)
   Genes: g.31991.CDS.344

5. transketolase, EC 2.2.1.1
   D-Erythrose 4-phosphate + D-xylulose 5-phosphate(2-) <=> Glyceraldehyde 3-phosphate + D-Fructose 6-phosphate  (cytosol)
   Genes: g.31991.CDS.1767

6. transketolase, EC 2.2.1.1
   alpha-D-Ribose 5-phosphate + D-xylulose 5-phosphate(2-) <=> Glyceraldehyde 3-phosphate + Sedoheptulose 7-phosphate  (cytosol)
   Genes: g.31991.CDS.1767

7. ATPSedoheptulose 7-phosphate 1-phosphotransferase, EC 2.7.1, 2.7.1.11
   ATP + Sedoheptulose 7-phosphate => H+ + ADP + Sedoheptulose 1,7-bisphosphate  (cytosol)
   Genes: g.31991.CDS.1769 or g.31991.CDS.1170

8. beta-D-Glucose-6-phosphateNADP+ 1-oxoreductase, EC 1.1.1.363, 1.1.1.49
   NADP+ + beta-D-glucose 6-phosphate <=> H+ + NADPH + 6-phospho-D-glucono-1,5-lactone  (cytosol)
   Genes: g.31991.CDS.1785

9. glucose 6-phosphate dehydrogenase, EC 1.1.1.363, 1.1.1.49
   NADP+ + D-Glucose 6-phosphate <=> H+ + NADPH + 6-phospho-D-glucono-1,5-lactone  (cytosol)
   Genes: g.31991.CDS.1785

10. 6-phosphogluconolactonase, EC 3.1.1.31
   H2O + 6-phospho-D-glucono-1,5-lactone => H+ + 6-Phospho-D-gluconate  (cytosol)
   Genes: g.31991.CDS.837

11. phosphogluconate dehydrogenase, EC 1.1.1.351, 1.1.1.44
   NADP+ + 6-Phospho-D-gluconate => CO2 + NADPH + D-ribulose 5-phosphate(2-)  (cytosol)
   Genes: g.31991.CDS.1711

12. ribulose 5-phosphate 3-epimerase, EC 5.1.3.1
   D-ribulose 5-phosphate(2-) <=> D-xylulose 5-phosphate(2-)  (cytosol)
   Genes: g.31991.CDS.597 or g.31991.CDS.381

13. ribose-5-phosphate isomerase, EC 5.3.1.6
   alpha-D-Ribose 5-phosphate <=> D-ribulose 5-phosphate(2-)  (cytosol)
   Genes: g.31991.CDS.239

14. phosphogluconate dehydrogenase, NAD-dependent
   NAD+ + 6-Phospho-D-gluconate => NADH + CO2 + D-ribulose 5-phosphate(2-)  (cytosol)
   Genes: g.31991.CDS.1711

15. phosphopentomutase, EC 5.4.2, 5.4.2.2, 5.4.2.7
   alpha-D-Ribose 1-phosphate <=> alpha-D-Ribose 5-phosphate  (cytosol)

16. phosphoribosylpyrophosphate synthetase, EC 2.7.6.1
   ATP + alpha-D-Ribose 5-phosphate <=> H+ + AMP + 5-Phospho-alpha-D-ribose 1-diphosphate  (cytosol)
   Genes: g.31991.CDS.1411 or g.31991.CDS.890

17. ribokinase, EC 2.7.1.15
   ATP + D-ribose => H+ + ADP + alpha-D-Ribose 5-phosphate  (cytosol)

Genes: g.31991.CDS.1135, g.31991.CDS.1449, g.31991.CDS.344, g.31991.CDS.1785, g.31991.CDS.1711, g.31991.CDS.1769, g.31991.CDS.1170, g.31991.CDS.837, g.31991.CDS.1411, g.31991.CDS.890, g.31991.CDS.597, g.31991.CDS.381, g.31991.CDS.239, g.31991.CDS.749, g.31991.CDS.1767

Subsystem: Pentose phosphate pathway